# Cardiolipin Biosynthesis CL(22:5(4Z,7Z,10Z,13Z,16Z)/20:5(5Z,8Z,11Z,14Z,17Z)/18:0/18:4(6Z,9Z,12Z,15Z)) (SMP0252304)

Organism: Homo sapiens
Category: Metabolite Pathway / Metabolic

## Description
Cardiolipin (CL) is an important component of the inner mitochondrial membrane where it constitutes about 20% of the total lipid composition. It is essential for the optimal function of numerous enzymes that are involved in mitochondrial energy metabolism (Wikipedia). Cardiolipin biosynthesis occurs mainly in the mitochondria, but there also exists an alternative synthesis route for CDP-diacylglycerol that takes place in the endoplasmic reticulum. This second route may supplement this pathway. All membrane-localized enzymes are coloured dark green in the image. First, dihydroxyacetone phosphate (or glycerone phosphate) from glycolysis is used by the cytosolic enzyme glycerol-3-phosphate dehydrogenase [NAD(+)] to synthesize sn-glycerol 3-phosphate. Second, the mitochondrial outer membrane enzyme glycerol-3-phosphate acyltransferase esterifies an acyl-group to the sn-1 position of sn-glycerol 3-phosphate to form 1-acyl-sn-glycerol 3-phosphate (lysophosphatidic acid or LPA). Third, the enzyme 1-acyl-sn-glycerol-3-phosphate acyltransferase converts LPA into phosphatidic acid (PA or 1,2-diacyl-sn-glycerol 3-phosphate) by esterifying an acyl-group to the sn-2 position of the glycerol backbone. PA is then transferred to the inner mitochondrial membrane to continue cardiolipin synthesis. Fourth, magnesium-dependent phosphatidate cytidylyltransferase catalyzes the conversion of PA into CDP-diacylglycerol. Fifth, CDP-diacylglycerol--glycerol-3-phosphate 3-phosphatidyltransferase synthesizes phosphatidylglycerophosphate (PGP). Sixth, phosphatidylglycerophosphatase and protein-tyrosine phosphatase dephosphorylates PGP to form phosphatidylglycerol (PG). Last, cardiolipin synthase catalyzes the synthesis of cardiolipin by transferring a phosphatidyl group from a second CDP-diacylglycerol to PG. It requires a divalent metal cation cofactor.

## Reactions among these elements
1. Dihydroxyacetone phosphate + NADH => Glycerol 3-phosphate + NAD; enzyme: Glycerol-3-phosphate dehydrogenase [NAD(+)], cytoplasmic (GPD1)
2. Osbondoyl-CoA + Glycerol 3-phosphate => Coenzyme A + LysoPA(22:5(4Z,7Z,10Z,13Z,16Z)/0:0); enzyme: Glycerol-3-phosphate acyltransferase (GPAM)

## Proteins
Glycerol-3-phosphate dehydrogenase [NAD(+)], cytoplasmic (GPD1, P21695); 1-Acyl-sn-glycerol-3-phosphate acyltransferase epsilon (AGPAT5, Q9NUQ2); Phosphatidate cytidylyltransferase 2 (CDS2, O95674); CDP-diacylglycerol--glycerol-3-phosphate 3-phosphatidyltransferase, mitochondrial (PGS1, Q32NB8); Phosphatidylglycerophosphatase and protein-tyrosine phosphatase 1 (PTPMT1, Q8WUK0); Cardiolipin synthase (CRLS1, Q9UJA2); Glycerol-3-phosphate acyltransferase

## Genes in the diagram
GPAM

## Metabolites
Coenzyme A; Cytidine monophosphate; Cytidine triphosphate; Dihydroxyacetone phosphate; Eicosapentaenoyl-CoA; Glycerol 3-phosphate; Hydrogen Ion; LysoPA(22:5(4Z,7Z,10Z,13Z,16Z)/0:0); NAD; NADH; Osbondoyl-CoA; PA(22:5(4Z,7Z,10Z,13Z,16Z)/20:5(5Z,8Z,11Z,14Z,17Z)); PG(16:0/16:0); Phosphate; Pyrophosphate; Water

## References
PMID 16678169, PMID 21173190, PMID 22409430, PMID 16460752, PMID 24549054, PMID 7772607, PMID 14702039, PMID 17974005